Phosphatidylinositol signaling system in Saccharomyces cerevisiae S288C
Subsystem of The Consensus Genome-Scale Metabolic Model of Yeast (hongzhonglu/digital_cell_course), a genome-scale metabolic model of Saccharomyces cerevisiae S288C. It holds 4 reactions and 1 gene.

reaction | equation | compartment | EC | gene rule | PMID
4PP-IP5 pyrophosphorylation to 4,5-PP2-IP4 | 4-diphospho-1D-myo-inositol pentakisphosphate + ATP + H+ -> 4,5-bis(diphospho)-1D-myo-inositol tetrakisphosphate + ADP | cytoplasm | 2.7.4.21 | KCS1 [YDR017C] | 17412958
5-diphosphoinositol-1,2,3,4,6-pentakisphosphate synthase | ATP + myo-inositol hexakisphosphate -> 5-diphospho-1D-myo-inositol pentakisphosphate + ADP | cytoplasm | 2.7.4.21 | KCS1 [YDR017C] | 11956213
6PP-IP5 pyrophosphorylation to 5,6-PP2-IP4 | 6-diphospho-1D-myo-inositol pentakisphosphate + ATP + H+ -> 5,6-bis(diphospho)-1D-myo-inositol tetrakisphosphate + ADP | cytoplasm | 2.7.4.21 | KCS1 [YDR017C] | 17412958
diphosphoinositol-1,3,4,6-tetrakisphosphate synthase | ATP + 2 H+ + myo-inositol 1,3,4,5,6-pentakisphosphate + 2 phosphate -> 5,6-bis(diphospho)-1D-myo-inositol tetrakisphosphate + ADP + 2 H2O | cytoplasm | 2.7.4.21 | KCS1 [YDR017C] | 11956213